Terpenoid backbone biosynthesis in Streptococcus agalactiae STIR CD 26
Subsystem of AGORA2 Streptococcus agalactiae STIR CD 26, a genome-scale metabolic model of Streptococcus agalactiae STIR CD 26, version 2.01. It holds 8 reactions and 6 genes.

reaction | equation | compartment | EC | gene rule | PMID
GGTT: geranylgeranyltranstransferase | 2-trans,6-trans,10-trans-geranylgeranyl diphosphate(3-) + Isopentenyl diphosphate -> all-trans-Pentaprenyl diphosphate + Diphosphate | cytosol | 2.5.1.81 | SAG0130_RS113470 | -
PPTT: trans-pentaprenyltranstransferase | Isopentenyl diphosphate + all-trans-Pentaprenyl diphosphate -> all-trans-Hexaprenyl diphosphate + Diphosphate | cytosol | 2.5.1.90 | SAG0130_RS113470 | -
HEXTT: trans-hexaprenyltranstransferase | all-trans-Hexaprenyl diphosphate + Isopentenyl diphosphate -> all-trans-Heptaprenyl diphosphate + Diphosphate | cytosol | 2.5.1.30 | SAG0130_RS113470 and unknown gene | -
HETT: all-trans-Heptaprenyltransferase | all-trans-Heptaprenyl diphosphate + Isopentenyl diphosphate -> all-trans-Octaprenyl diphosphate + Diphosphate | cytosol | 2.5.1.90 | - | -
LCNGDMAT: dimethylallyl-diphosphate:leachianone-G 2-dimethylallyltransferase | Dimethylallyl diphosphate + Leachianone G <-> Diphosphate + Sophoraflavanone G | cytosol | - | SAG0130_RS110835 | -
MEPCT: 2-C-methyl-D-erythritol 4-phosphate cytidylyltransferase | 2-C-methyl-D-erythritol 4-phosphate + CTP + proton -> 4-(cytidine 5-diphospho)-2-C-methyl-D-erythritol + Diphosphate | cytosol | 2.7.7.60 | WP_001868335.1 or SAG0130_RS111545 | -
CDPMEK: 4-(cytidine 5-diphospho)-2-C-methyl-D-erythritol kinase | 4-(cytidine 5-diphospho)-2-C-methyl-D-erythritol + ATP -> 2-phospho-4-(cytidine 5-diphospho)-2-C-methyl-D-erythritol + ADP + proton | cytosol | 2.7.1.148 | SAG0130_RS114955 | -
PCYSOR: S-prenyl-L-cysteine:oxygen oxidoreductase | Water + O2 + Prenyl-L-cysteine -> L-cysteine + Hydrogen peroxide + Prenal | cytosol | - | WP_000438899.1 | -

Genes: SAG0130_RS114955, SAG0130_RS113470, SAG0130_RS110835, WP_001868335.1, SAG0130_RS111545, WP_000438899.1